One subsystem of iNJ661_biomass9_plus_vitamins_0.052 (SBRG/MetPath), a genome-scale metabolic model of Mycobacterium tuberculosis H37Rv: 24 reactions and 15 genes.

1. acetylornithine deacetylase, EC 3.5.1.16
   N2 Acetyl L ornithine + H2O -> Acetate + Ornithine  (cytosol)

2. amidase, EC 3.5.1.4
   acetamide + H2O -> Acetate + Ammonium  (cytosol)
   Genes: amiA2

3. choline dehydrogenase, EC 1.1.99.1
   Choline + Nicotinamide adenine dinucleotide -> Betaine aldehyde + H + Nicotinamide adenine dinucleotide reduced  (cytosol)

4. betaine aldehyde dehydrogenase, EC 1.2.1.8
   Betaine aldehyde + H2O + Nicotinamide adenine dinucleotide -> Glycine betaine + 2 H + Nicotinamide adenine dinucleotide reduced  (cytosol)

5. D Alanine Oxidase, EC 1.4.3.3
   D Alanine + H2O + O2 -> Hydrogen peroxide + Ammonium + Pyruvate  (cytosol)
   Genes: aao

6. formate dehydrogenase, EC 1.2.1.2
   Formate + Nicotinamide adenine dinucleotide -> CO2 + Nicotinamide adenine dinucleotide reduced  (cytosol)
   Genes: fdhD and fdhF

7. homoserine O succinyltransferase, EC 2.3.1.46
   L Homoserine + Succinyl CoA -> Coenzyme A + O Succinyl L homoserine  (cytosol)

8. L methionine S oxide reductase, EC 1.8.4.5
   L Methionine Sulfoxide + Reduced thioredoxin -> H2O + L Methionine + Oxidized thioredoxin  (cytosol)
   Genes: msrA

9. Phosphoadenosine phosphosulfate reductase
   3 Phosphoadenylyl sulfate + Reduced thioredoxin <-> 2 H + Adenosine 3 5 bisphosphate + Sulfite + Oxidized thioredoxin  (cytosol)
   Genes: cysH

10. 3 5 bisphosphate nucleotidase, EC 3.1.3.7
   H2O + Adenosine 3 5 bisphosphate -> AMP + Phosphate  (cytosol)

11. sulfite reductase NADPH2, EC 1.8.2.2
   3 H2O + Hydrogen sulfide + 3 Nicotinamide adenine dinucleotide phosphate <-> 5 H + 3 Nicotinamide adenine dinucleotide phosphate reduced + Sulfite  (cytosol)

12. L methionine R sulfoxide reductase, EC 1.8.4.14
   L methionine R sulfoxide + Reduced thioredoxin -> H2O + L Methionine + Oxidized thioredoxin  (cytosol)
   Genes: msrB

13. NH4OH dissociation
   H + Ammonium hydroxide <-> H2O + Ammonium  (cytosol)

14. phosphoglucosamine mutase, EC 5.4.2.10
   D Glucosamine 1 phosphate <-> D Glucosamine 6 phosphate  (cytosol)

15. phenylalanine transaminase, EC 2.6.1.58
   2 Oxoglutarate + L Phenylalanine <-> L Glutamate + Phenylpyruvate  (cytosol)

16. tryptophan transaminase, EC 2.6.1.27
   2 Oxoglutarate + L Tryptophan <-> L Glutamate + Indolepyruvate  (cytosol)

17. tyrosine transaminase, EC 2.6.1.5
   2 Oxoglutarate + L Tyrosine <-> 3 4 Hydroxyphenyl pyruvate + L Glutamate  (cytosol)

18. Sulfate adenyltransferase, EC 2.7.7.4
   ATP + GTP + H2O + Sulfate -> Adenosine 5 phosphosulfate + GDP + Phosphate + Diphosphate  (cytosol)
   Genes: cysD and Rv1286

19. selenocysteine lyase, EC 4.4.1.16
   Dithiothreitol + Selenocysteine -> L Alanine + Oxidized dithiothreitol + H + Selenide HSe  (cytosol)
   Genes: csd

20. L alanine dehydrogenase, EC 1.4.1.1
   L Alanine + H2O + Nicotinamide adenine dinucleotide -> H + Nicotinamide adenine dinucleotide reduced + Ammonium + Pyruvate  (cytosol)
   Genes: ald

21. g glutamyltransferase, EC 2.3.2.2
   L Alanine + Reduced glutathione -> Cys Gly + 5 L Glutamyl L alanine  (cytosol)
   Genes: ggtA and ggtB

22. alanyl aminopeptidase cys gly, EC 3.4.11.2
   Cys Gly + H2O -> L Cysteine + Glycine  (cytosol)
   Genes: pepN

23. 2 succinyl 6 hydroxy 2 4 cyclohexadiene 1 carboxylate synthase
   Isochorismate + Succinate semialdehyde thiamin diphosphate anion -> 2 Succinyl 6 hydroxy 2 4 cyclohexadiene 1 carboxylate + Pyruvate + Thiamine diphosphate  (cytosol)
   Genes: menD

24. L tartrate dehydratase, EC 4.2.1.32
   L tartrate -> H2O + Oxaloacetate  (cytosol)

Genes: ald, amiA2, pepN, aao, fdhD, fdhF, ggtA, ggtB, msrA, msrB, cysH, cysD, Rv1286, csd, menD

Subsystem: Other Amino Acid Metabolism